. (ModelSEED/MicrobiomeNotebooks): Pantothenate and CoA biosynthesis
Organism: Catenibacterium mitsuokai DSM 15897
13 reactions and 7 genes.
The model file names no subsystems; reactions are grouped by the subsystem or pathway that their identifiers have in BiGG, VMH, KEGG or MetaCyc, so a group may be only a fragment of its pathway.

1. CoA:apo-[acyl-carrier-protein] pantetheinephosphotransferase, EC 2.7.8.-, 2.7.8.7
   CoA + apo-ACP ⇌ Adenosine 3-5-bisphosphate + ACP  (cytosol)
   Genes: AMPCAI_07360

2. ATP:pantothenate 4'-phosphotransferase, EC 2.7.1.33
   ATP + PAN → ADP + H+ + 4-phosphopantothenate  (cytosol)
   Genes: AMPCAI_07850

3. (R)-4'-Phosphopantothenate:L-cysteine ligase, EC 6.3.2.5
   CTP + L-Cysteine + 4-phosphopantothenate → PPi + CMP + 2 H+ + (R)-4'-Phosphopantothenoyl-L-cysteine  (cytosol)
   Genes: AMPCAI_07855

4. N-[(R)-4'-Phosphopantothenoyl]-L-cysteine carboxy-lyase, EC 4.1.1.36
   H+ + (R)-4'-Phosphopantothenoyl-L-cysteine → CO2 + Phosphopantetheine  (cytosol)
   Genes: AMPCAI_07855

5. ATP:pantetheine-4'-phosphate adenylyltransferase, EC 2.7.7.3
   ATP + Phosphopantetheine → PPi + Dephospho-CoA  (cytosol)
   Genes: AMPCAI_05115

6. ATP:dephospho-CoA 3'-phosphotransferase, EC 2.7.1.24
   ATP + Dephospho-CoA → ADP + CoA + H+  (cytosol)
   Genes: AMPCAI_09865

7. (R)-4'-Phosphopantothenate:L-cysteine ligase, EC 6.3.2.5, 6.3.2.51
   ATP + L-Cysteine + 4-phosphopantothenate → PPi + AMP + 2 H+ + (R)-4'-Phosphopantothenoyl-L-cysteine  (cytosol)
   Genes: AMPCAI_07855

8. ATP:pantothenate 4'-phosphotransferase, EC 2.7.1.33
   ATP + N-Pantothenoylcysteine → ADP + H+ + (R)-4'-Phosphopantothenoyl-L-cysteine  (cytosol)
   Genes: AMPCAI_07850

9. (R)-Pantoate:NADP+ 2-oxidoreductase, EC 1.1.1.169
   NADP + Pantoate ⇌ NADPH + H+ + 2-Dehydropantoate  (cytosol)
   Genes: AMPCAI_02700

10. ATP:pantothenate 4'-phosphotransferase, EC 2.7.1.33, 2.7.1.34
   ATP + Pantetheine → ADP + H+ + Phosphopantetheine  (cytosol)
   Genes: AMPCAI_07850

11. 2,3-Dihydroxy-3-methylbutanoate:NADP+ oxidoreductase (isomerizing), EC 1.1.1.86
   NADPH + H+ + ALCTT ⇌ NADP + 2,3-Dihydroxy-isovalerate  (cytosol)
   Genes: AMPCAI_02700 or AMPCAI_02700

12. 2,3-Dihydroxy-3-methylbutanoate hydro-lyase, EC 4.2.1.9
   2,3-Dihydroxy-isovalerate → H2O + 3-Methyl-2-oxobutanoate  (cytosol)
   Genes: AMPCAI_02720

13. 5,10-Methylenetetrahydrofolate:3-methyl-2-oxobutanoate hydroxymethyltransferase, EC 2.1.2.11
   H2O + 3-Methyl-2-oxobutanoate + 5-10-Methylenetetrahydrofolate → Tetrahydrofolate + 2-Dehydropantoate  (cytosol)